One subsystem of Path2Models BMID000000141334, a genome-scale metabolic model of Fusobacterium nucleatum subsp. nucleatum (strain ATCC 25586 / CIP 101130 / JCM 8532 / LMG 13131): 2 reactions and 2 genes.
The model assigns no subsystems; reactions are grouped by the KEGG pathway of their KEGG reaction, so a group may be only a fragment of its pathway. Arrows are two-way because the pipeline did not curate directions.

1. D-Ribulose-5-phosphate 3-epimerase, EC 5.1.3.1
   D-xylulose 5-phosphate(2-) ⇌ D-ribulose 5-phosphate(2-)  (intracellular)
   Genes: FN0680

2. UTP:alpha-D-glucose-1-phosphate uridylyltransferase, EC 2.7.7.9
   H(+) + diphosphate(3-) + UDP-D-glucose(2-) ⇌ H(+) + UTP (3-) + alpha-D-glucose 1-phosphate(2-)  (intracellular)
   Genes: FN1266

Subsystem: Pentose and glucuronate interconversions